Glutamate Metabolism in Escherichia coli str. K-12 substr. MG1655
Subsystem of tsampler (dmccloskey/thermodynamics), a genome-scale metabolic model of Escherichia coli str. K-12 substr. MG1655. It holds 4 reactions and 9 genes.

reaction | equation | compartment | EC | gene rule | PMID
glutamine synthetase | ATP [cytosol] + L-Glutamate [cytosol] + Ammonium [cytosol] => L-Glutamine [cytosol] + ADP [cytosol] + Phosphate [cytosol] + H+ [cytosol] + GLNS_plus | several | 6.3.1.2 | glnA [b3870] or puuA [b1297] | -
glutaminase | L-Glutamine [cytosol] + H2O [cytosol] => L-Glutamate [cytosol] + Ammonium [cytosol] + GLUN_plus | several | 1.4.1.13, 1.4.7.1, 3.5.1.2 | pabB [b1812] or glsA [b0485] or glsB [b1524] | -
Glutamate Decarboxylase | L-Glutamate [cytosol] + H+ [cytosol] => 4-Aminobutanoate [cytosol] + CO2 [cytosol] + GLUDC_plus | several | 4.1.1.15 | gadA [b3517] or gadB [b1493] | -
glutamate synthase (NADPH) | NADPH [cytosol] + L-Glutamine [cytosol] + H+ [cytosol] + 2-Oxoglutarate [cytosol] => 2 L-Glutamate [cytosol] + NADP+ [cytosol] + GLUSy_plus | several | 1.4.1.13 | gltB [b3212] and gltD [b3213] | -

Genes: glnA, puuA, gadA, gadB, pabB, glsA, glsB, gltB, gltD